AGORA2 Staphylococcus aureus subsp aureus ATCC 51811: Cell wall biosynthesis
Organism: Staphylococcus aureus subsp aureus ATCC 51811
74 reactions and 31 genes.

reaction | equation | compartment | EC | gene rule | PMID
CDPGLYCGPT: CDP-glycerol polyglycerophosphate glycerophosphotransferase | N-Acetyl-beta-D-mannosaminyl-1,4-N-acetyl-D- glucosaminyldiphosphoundecaprenol + 45 CDPglycerol <=> 45 CMP + 45 H+ + Prenol-45n teichoic acid | cytosol | - | unknown gene and HMPREF0782_RS09895 | -
ALAPGPL: D-alanine-polyphosphoribitol ligase | 45 D-alanine + 45 ATP + Prenol-45n teichoic acid => 45 AMP + 45 H2O + 45 Diphosphate + Prenol-45n teichoic acid-alanine substituted | cytosol | - | HMPREF0782_RS08900 and HMPREF0782_RS08915 and HMPREF0782_RS08910 and HMPREF0782_RS08905 | -
TECAAE: Teichoic acid D-alanine substituted export | Peptidoglycan polymer (n-1 subunits) + Prenol-45n teichoic acid-alanine substituted <=> glycerol teichoic acid (n=45), linked, D-ala substituted + Undecaprenyl phosphate | cytosol | - | (HMPREF0782_RS09900 or HMPREF0782_RS15770) and (HMPREF0782_RS09905 or HMPREF0782_RS15775) | -
ACGAMT: UDP-N-acetylglucosamine:undecaprenylphosphate N-acetylglucosamine -1-phosphate transferase | UDP-N-acetyl-alpha-D-glucosamine(2-) + Undecaprenyl phosphate => UMP + Undecaprenyl diphospho N-acetyl-glucosamine | cytosol | 2.7.8.33 | HMPREF0782_RS09360 | -
TECA4S: Minor teichoic acid synthesis (n=30) | H2O + 30 UDP-N-acetyl-D-galactosamine(2-) + 30 UDPglucose <=> minor teichoic acid (acetylgalactosamine glucose phosphate, n=30) + 30 UDP + 30 UMP | cytosol | - | - | -
TEICH45: teichuronic acid n=45 unlinked GalNAc-GlcA repeated | 45 UDP-N-acetyl-D-galactosamine(2-) + 45 UDP-D-glucuronate <=> 45 H+ + teichuronic acid (GlcA + GalNac, 45 repeating unit) + 45 UDP + 45 UMP | cytosol | - | HMPREF0782_RS12145 and unknown genes | -
PAPPT2: phospho-N-acetylmuramoyl-pentapeptide-transferase (gamma-glutamate) | UDP-N-acetylmuramoyl-L-alanyl-gamma-D-glutamyl-L-lysyl-D-alanyl-D-alanine + Undecaprenyl phosphate => Undecaprenyl-diphospho-N-acetylmuramoyl-L-alanyl-gamma-D-glutamyl-L-lysyl-D-alanyl-D-alanine + UMP | cytosol | 2.7.8.13 | HMPREF0782_RS07685 | -
UAGPT2: UDP-N-acetylglucosamine-N-acetylmuramyl-(pentapeptide)pyrophosphoryl-undecaprenol N-acetylglucosamine transferase | Undecaprenyl-diphospho-N-acetylmuramoyl-L-alanyl-gamma-D-glutamyl-L-lysyl-D-alanyl-D-alanine + UDP-N-acetyl-alpha-D-glucosamine(2-) => H+ + Undecaprenyl-diphospho-N-acetylmuramoyl-(N-acetylglucosamine)-L-alanyl-gamma-D-glutamyl-L-lysyl-D-alanyl-D-alanine + UDP | cytosol | 2.4.1.227 | HMPREF0782_RS06525 | -
GLNSP2: glutamine synthetase (uaaGgla) | ATP + Ammonium + Undecaprenyl-diphospho-N-acetylmuramoyl-(N-acetylglucosamine)-L-alanyl-gamma-D-glutamyl-L-lysyl-D-alanyl-D-alanine => ADP + H+ + phosphate + Undecaprenyl-diphospho-N-acetylmuramoyl-(N-acetylglucosamine)-L-alanyl-D-isoglutaminyl-L-lysyl-D-alanyl-D-alanine | cytosol | 6.3.1.2 | HMPREF0782_RS07060 | -
PAPPT3: phospho-N-acetylmuramoyl-pentapeptide-transferase (meso-2,6-diaminopimelate) | Undecaprenyl phosphate + UDP-N-acetylmuramoyl-L-alanyl-D-glutamyl-meso-2,6-diaminopimeloyl-D-alanyl-D-alanine => Undecaprenyl-diphospho-N-acetylmuramoyl-L-alanyl-D-glutamyl-meso-2,6-diaminopimeloyl-D-alanyl-D-alanine + UMP | cytosol | 2.7.8.13 | HMPREF0782_RS07685 | -
UAGPT3: UDP-N-acetylglucosamine-N-acetylmuramyl-(pentapeptide)pyrophosphoryl-undecaprenol N-acetylglucosamine transferase | UDP-N-acetyl-alpha-D-glucosamine(2-) + Undecaprenyl-diphospho-N-acetylmuramoyl-L-alanyl-D-glutamyl-meso-2,6-diaminopimeloyl-D-alanyl-D-alanine => H+ + Undecaprenyl-diphospho-N-acetylmuramoyl-(N-acetylglucosamine)-L-ala-D-glu-meso-2,6-diaminopimeloyl-D-ala-D-ala + UDP | cytosol | 2.4.1.227 | HMPREF0782_RS06525 | -
GLNSP3: glutamine synthetase (uaagmda) | ATP + Ammonium + Undecaprenyl-diphospho-N-acetylmuramoyl-(N-acetylglucosamine)-L-ala-D-glu-meso-2,6-diaminopimeloyl-D-ala-D-ala => ADP + H+ + phosphate + Undecaprenyl-diphospho-N-acetylmuramoyl-(N-acetylglucosamine)-L-alanyl-D-glutaminyl-meso-2,6-diaminopimeloyl-D-alanyl-D-alanine | cytosol | 6.3.1.2 | HMPREF0782_RS07060 | -
PEPGLY: Peptidoglycan subunit synthesis | Peptidoglycan polymer (n-1 subunits) + H+ + Undecaprenyl-diphospho-N-acetylmuramoyl-(N-acetylglucosamine)-L-ala-D-glu-meso-2,6-diaminopimeloyl-D-ala-D-ala => Peptidoglycan polymer (n subunits) + CO2 + Undecaprenyl diphosphate | cytosol | - | HMPREF0782_RS04765 or HMPREF0782_RS06365 | -
UDCPDP: undecaprenyl-diphosphatase | H2O + Undecaprenyl diphosphate => H+ + phosphate + Undecaprenyl phosphate | cytosol | 3.6.1.27 | HMPREF0782_RS09680 | -
TECAGE: Teichoic acid glucose substituted export | Peptidoglycan polymer (n-1 subunits) + Prenol-45n teichoic acid-glucose substituted <=> glycerol teichoic acid (n=45), linked, glucose substituted + Undecaprenyl phosphate | cytosol | - | (HMPREF0782_RS15775 or HMPREF0782_RS09905) and (HMPREF0782_RS15770 or HMPREF0782_RS09900) | -
TECAUE: Teichoic acid unsubstituted export | Peptidoglycan polymer (n-1 subunits) + Prenol-45n teichoic acid <=> glycerol teichoic acid (n=45), linked, unsubstituted + Undecaprenyl phosphate | cytosol | - | (HMPREF0782_RS09900 or HMPREF0782_RS15770) and (HMPREF0782_RS09905 or HMPREF0782_RS15775) | -
PGPGT: Polyglycerol-phosphate alpha-glucosyltransferase | Prenol-45n teichoic acid + 45 UDPglucose <=> 45 H+ + Prenol-45n teichoic acid-glucose substituted + 45 UDP | cytosol | - | HMPREF0782_RS10280 or HMPREF0782_RS08405 or HMPREF0782_RS10275 | -
G1PACT: glucosamine-1-phosphate N-acetyltransferase | Acetyl-CoA + D-Glucosamine 1-phosphate => N-Acetyl-D-glucosamine 1-phosphate + CoA + H+ | cytosol | 2.3.1.157 | 762962.3.2652_5_4.peg | -
GLNSP1: glutamine synthetase (uaaAgld) | ATP + Ammonium + Undecaprenyl-diphospho-N-acetylmuramoyl-(N-acetylglucosamine)-L-alanyl-D-glutamyl-L-lysyl-D-alanyl-D-alanine => ADP + H+ + phosphate + Undecaprenyl-diphospho-N-acetylmuramoyl-(N-acetylglucosamine)-L-alanyl-D-glutaminyl-L-lysyl-D-alanyl-D-alanine | cytosol | 6.3.1.2 | HMPREF0782_RS07060 | -
HDG3PACT: Hexadecanoyl(palmitoyl)-glycerol-3-phosphate O-acyltransferase | Glycerol 3-phosphate + fa6coa,Iso-C16:0 CoA Isohexadecanoyl-CoA <=> 1-hexadecanoyl-sn-glycerol 3-phosphate + CoA | cytosol | - | HMPREF0782_RS06835 and HMPREF0782_RS07455 | -
IHDUDPMG: isoheptadecanoyl-UDP-glucosyltransferase (monoglucosyl) | 1,2-Diisoheptadecanoyl-sn-glycerol + UDPglucose <=> H+ + Monoglucosyl-1,2 diisoheptadecanoylglycerol + UDP | cytosol | - | HMPREF0782_RS08505 | -
IHDUDPG: isoheptadecanoyl-UDP-glucosyltransferase (diglucosyl) | Monoglucosyl-1,2 diisoheptadecanoylglycerol + UDPglucose <=> Diglucosyl-1,2 diisoheptadecanoylglycerol + H+ + UDP | cytosol | - | HMPREF0782_RS08505 | -
TECA1SI17: isoheptadecanoyl-lipoteichoic acid synthesis (n=24), linked, unsubstituted | 24 CDPglycerol + Diglucosyl-1,2 diisoheptadecanoylglycerol <=> 24 CMP + 24 H+ + Isoheptadecanoyllipoteichoic acid (n=24), linked, unsubstituted | cytosol | 2.7.8.12 | - | -
TECA2SI17: Isoheptadecanoyl-lipoteichoic acid synthesis n=24 linked glucose substituted | Isoheptadecanoyllipoteichoic acid (n=24), linked, unsubstituted + 24 UDPglucose <=> 24 H+ + Isoheptadecanoyllipoteichoic acid (n=24), linked, glucose substituted + 24 UDP | cytosol | - | HMPREF0782_RS08405 or HMPREF0782_RS10280 or HMPREF0782_RS10275 | -
TECA3SI17: Isoheptadecanoyl-lipoteichoic acid synthesis n=24 unlinked D-alanine substituted | 24 D-alanine + 24 ATP + Isoheptadecanoyllipoteichoic acid (n=24), linked, unsubstituted => 24 AMP + 24 H2O + Isoheptadecanoyllipoteichoic acid (n=24), linked, D-alanine substituted + 24 Diphosphate | cytosol | - | HMPREF0782_RS08900 | -
TECA5SI17: isoheptadecanoyl-lipoteichoic acid synthesis (n=24), linked, N-acetylglucosamine substituted | Isoheptadecanoyllipoteichoic acid (n=24), linked, unsubstituted + 24 UDP-N-acetyl-alpha-D-glucosamine(2-) <=> 24 H+ + Isoheptadecanoyllipoteichoic acid (n=24), linked, N-acetyl-D-glucosamine + 24 UDP | cytosol | 2.7.8.- | HMPREF0782_RS09360 | -
IPDUDPMG: isopentadecanoyl-UDP-glucosyltransferase (monoglucosyl) | 1,2-Diisopentadecanoyl-sn-glycerol + UDPglucose <=> H+ + Monoglucosyl-1,2 diisopentadecanoylglycerol + UDP | cytosol | - | HMPREF0782_RS08505 | -
IPDUDPG: isopentadecanoyl-UDP-glucosyltransferase (diglucosyl) | Monoglucosyl-1,2 diisopentadecanoylglycerol + UDPglucose <=> Diglucosyl-1,2 diisopentadecanoylglycerol + H+ + UDP | cytosol | - | HMPREF0782_RS08505 | -
ITDUDPMG: isotetradecanoyl-UDP-glucosyltransferase (monoglucosyl) | 1,2-Diisotetradecanoyl-sn-glycerol + UDPglucose <=> H+ + Monoglucosyl-1,2 diisotetradecanoylglycerol + UDP | cytosol | - | HMPREF0782_RS08505 | -
ITDUDPG: isotetradecanoyl-UDP-glucosyltransferase (diglucosyl) | Monoglucosyl-1,2 diisotetradecanoylglycerol + UDPglucose <=> Diglucosyl-1,2 diisotetradecanoylglycerol + H+ + UDP | cytosol | - | HMPREF0782_RS08505 | -
IXDUDPMG: isohexadecanoyl-UDP-glucosyltransferase (monoglucosyl) | 1,2-Diisohexadecanoyl-sn-glycerol + UDPglucose <=> H+ + Monoglucosyl-1,2 diisohexadecanoylglycerol + UDP | cytosol | - | HMPREF0782_RS08505 | -
IXDUDPG: isohexadecanoyl-UDP-glucosyltransferase (diglucosyl) | Monoglucosyl-1,2 diisohexadecanoylglycerol + UDPglucose <=> Diglucosyl-1,2 diisohexadecanoylglycerol + H+ + UDP | cytosol | - | HMPREF0782_RS08505 | -
MUDPMGT: Myristoyl-UDP-glucosyltransferase monoglucosyl | 1,2-Diacyl-sn-glycerol (ditetradecanoyl, n-C14:0) + UDPglucose <=> H+ + Monoglucosyl-1,2 dimyristoylglycerol + UDP | cytosol | - | HMPREF0782_RS08505 | -
MUDPDGT: Myristoyl-UDP-glucosyltransferase diglucosyl | Monoglucosyl-1,2 dimyristoylglycerol + UDPglucose <=> Diglucosyl-1,2 dimyristoylglycerol + H+ + UDP | cytosol | - | HMPREF0782_RS08505 | -
PGAMT: phosphoglucosamine mutase | D-Glucosamine 1-phosphate <=> D-Glucosamine 6-phosphate | cytosol | 5.4.2.10 | 762962.3.2019_3.peg or 762962.3.2348_3.peg | -
PUDPMGT: Palmitoyl-UDP-glucosyltransferase monoglucosyl | 1,2-Diacyl-sn-glycerol (dihexadecanoyl, n-C16:0) + UDPglucose <=> H+ + Monoglucosyl-1,2 dipalmitoylglycerol + UDP | cytosol | - | HMPREF0782_RS08505 | -
PUDPDGT: Palmitoyl-UDP-glucosyltransferase diglucosyl | Monoglucosyl-1,2 dipalmitoylglycerol + UDPglucose <=> Diglucosyl-1,2 dipalmitoylglycerol + H+ + UDP | cytosol | - | HMPREF0782_RS08505 | -
SGAT: Stearoyl-glycerol-3-phosphate O-acyltransferase | Glycerol 3-phosphate + Stearoyl-CoA (n-C18:0CoA) => 1-octadecanoyl-sn-glycerol 3-phosphate + CoA | cytosol | - | HMPREF0782_RS06835 and HMPREF0782_RS07455 | -
SUDPMGT: Stearoyl-UDP-glucosyltransferase monoglucosyl | 1,2-Diacyl-sn-glycerol (dioctadecanoyl, n-C18:0) + UDPglucose => H+ + Monoglucosyl-1,2 distearoylglycerol + UDP | cytosol | - | HMPREF0782_RS08505 | -
SUDPDGT: Stearoyl-UDP-glucosyltransferase diglucosyl | Monoglucosyl-1,2 distearoylglycerol + UDPglucose => Diglucosyl-1,2 distearoylglycerol + H+ + UDP | cytosol | - | HMPREF0782_RS08505 | -
TECA1S180: stearoyl-lipoteichoic acid synthesis (n=24), linked, unsubstituted | 24 CDPglycerol + Diglucosyl-1,2 distearoylglycerol <=> 24 CMP + 24 H+ + Stearoyllipoteichoic acid (n=24), linked, unsubstituted | cytosol | 2.7.8.12 | - | -
TECA2S180: Stearoyl-lipoteichoic acsd synthesis n=24 linked glucose substituted | Stearoyllipoteichoic acid (n=24), linked, unsubstituted + 24 UDPglucose <=> 24 H+ + Stearoyllipoteichoic acid (n=24), linked, glucose substituted + 24 UDP | cytosol | - | HMPREF0782_RS10275 or HMPREF0782_RS08405 or HMPREF0782_RS10280 | -
TECA3S180: Stearoyl-lipoteichoic acid synthesis n=24 unlinked D-alanine substituted | 24 D-alanine + 24 ATP + Stearoyllipoteichoic acid (n=24), linked, unsubstituted => 24 AMP + 24 H2O + 24 Diphosphate + Stearoyllipoteichoic acid (n=24), linked, D-alanine substituted | cytosol | - | HMPREF0782_RS08900 | -
TECA5S180: stearoyl-lipoteichoic acid synthesis (n=24), linked, N-acetylglucosamine substituted | Stearoyllipoteichoic acid (n=24), linked, unsubstituted + 24 UDP-N-acetyl-alpha-D-glucosamine(2-) <=> 24 H+ + Stearoyllipoteichoic acid (n=24), linked, N-acetyl-D-glucosamine + 24 UDP | cytosol | 2.7.8.- | HMPREF0782_RS09360 | -
TDG3PACT: Tetradecanoyl-CoA(myristoyl)-glycerol-3-phosphate O-acyltransferase | Glycerol 3-phosphate + Tetradecanoyl-CoA (n-C14:0CoA) <=> 1-tetradecanoyl-sn-glycerol 3-phosphate + CoA | cytosol | - | HMPREF0782_RS07455 and HMPREF0782_RS06835 | -
TECA1SAI17: anteisoheptadecanoyl-lipoteichoic acid synthesis (n=24), linked, unsubstituted | 24 CDPglycerol + Diglucosyl-1,2 dianteisoheptadecanoylglycerol <=> Anteisoheptadecanoyllipoteichoic acid (n=24), linked, unsubstituted + 24 CMP + 24 H+ | cytosol | 2.7.8.12 | - | -
TECA2SAI17: Anteisoheptadecanoyl-lipoteichoic acid synthesis n=24 linked glucose substituted | Anteisoheptadecanoyllipoteichoic acid (n=24), linked, unsubstituted + 24 UDPglucose <=> Anteisoheptadecanoyllipoteichoic acid (n=24), linked, glucose substituted + 24 H+ + 24 UDP | cytosol | - | HMPREF0782_RS10275 or HMPREF0782_RS10280 or HMPREF0782_RS08405 | -
TECA3SAI17: Anteisoheptadecanoyl-lipoteichoic acid synthesis n=24 unlinked D-alanine substituted | Anteisoheptadecanoyllipoteichoic acid (n=24), linked, unsubstituted + 24 D-alanine + 24 ATP => Anteisoheptadecanoyllipoteichoic acid (n=24), linked, D-alanine substituted + 24 AMP + 24 H2O + 24 Diphosphate | cytosol | - | HMPREF0782_RS08900 | -
TECA5SAI17: anteisoheptadecanoyl-lipoteichoic acid synthesis (n=24), linked, N-acetylglucosamine substituted | Anteisoheptadecanoyllipoteichoic acid (n=24), linked, unsubstituted + 24 UDP-N-acetyl-alpha-D-glucosamine(2-) <=> Anteisoheptadecanoyllipoteichoic acid (n=24), linked, N-acetyl-D-glucosamine + 24 H+ + 24 UDP | cytosol | 2.7.8.- | HMPREF0782_RS09360 | -
TECA2S140: Myristoyl-lipoteichoic acid synthesis n=24 linked glucose substituted | Myristoyllipoteichoic acid (n=24), linked, unsubstituted + 24 UDPglucose <=> 24 H+ + Myristoyllipoteichoic acid (n=24), linked, glucose substituted + 24 UDP | cytosol | - | HMPREF0782_RS08405 or HMPREF0782_RS10280 or HMPREF0782_RS10275 | -
TECA2S160: Palmitoyl-lipoteichoic acid synthesis n=24 linked glucose substituted | Palmitoyllipoteichoic acid (n=24), linked, unsubstituted + 24 UDPglucose <=> 24 H+ + Palmitoyllipoteichoic acid (n=24), linked, glucose substituted + 24 UDP | cytosol | - | HMPREF0782_RS10280 or HMPREF0782_RS08405 or HMPREF0782_RS10275 | -
TECA2SAI15: Anteisopentadecanoyl-lipoteichoic acid synthesis n=24 linked glucose substituted | Anteisopentadecanoyllipoteichoic acid (n=24), linked, unsubstituted + 24 UDPglucose <=> Anteisopentadecanoyllipoteichoic acid (n=24), linked, glucose substituted + 24 H+ + 24 UDP | cytosol | - | HMPREF0782_RS10275 or HMPREF0782_RS10280 or HMPREF0782_RS08405 | -
TECA2SI14: Isotetradecanoyl-lipoteichoic acid synthesis n=24 linked glucose substituted | Isotetradecanoyllipoteichoic acid (n=24), linked, unsubstituted + 24 UDPglucose <=> 24 H+ + Isotetradecanoyllipoteichoic acid (n=24), linked, glucose substituted + 24 UDP | cytosol | - | HMPREF0782_RS10275 or HMPREF0782_RS08405 or HMPREF0782_RS10280 | -
TECA2SI15: Isopentadecanoyl-lipoteichoic acid synthesis n=24 linked glucose substituted | Isopentadecanoyllipoteichoic acid (n=24), linked, unsubstituted + 24 UDPglucose <=> 24 H+ + Isopentadecanoyllipoteichoic acid (n=24), linked, glucose substituted + 24 UDP | cytosol | - | HMPREF0782_RS08405 or HMPREF0782_RS10280 or HMPREF0782_RS10275 | -
TECA2SI16: Isohexadecanoyl-lipoteichoic acid synthesis n=24 linked glucose substituted | Isohexadecanoyllipoteichoic acid (n=24), linked, unsubstituted + 24 UDPglucose <=> 24 H+ + Isohexadecanoyllipoteichoic acid (n=24), linked, glucose substituted + 24 UDP | cytosol | - | HMPREF0782_RS10275 or HMPREF0782_RS08405 or HMPREF0782_RS10280 | -
TECA3S140: Myristoyl-lipoteichoic acid synthesis n=24 unlinked D-alanine substituted | 24 D-alanine + 24 ATP + Myristoyllipoteichoic acid (n=24), linked, unsubstituted => 24 AMP + 24 H2O + Myristoyllipoteichoic acid (n=24), linked, D-alanine substituted + 24 Diphosphate | cytosol | - | HMPREF0782_RS08900 | -
TECA3S160: Palmitoyl-lipoteichoic acid synthesis n=24 unlinked D-alanine substituted | 24 D-alanine + 24 ATP + Palmitoyllipoteichoic acid (n=24), linked, unsubstituted => 24 AMP + 24 H2O + Palmitoyllipoteichoic acid (n=24), linked, D-alanine substituted + 24 Diphosphate | cytosol | - | HMPREF0782_RS08900 | -
TECA3SAI15: Anteisopentadecanoyl-lipoteichoic acid synthesis n=24 unlinked D-alanine substituted | Anteisopentadecanoyllipoteichoic acid (n=24), linked, unsubstituted + 24 D-alanine + 24 ATP => Anteisopentadecanoyllipoteichoic acid (n=24), linked, D-alanine substituted + 24 AMP + 24 H2O + 24 Diphosphate | cytosol | - | HMPREF0782_RS08900 | -
TECA3SI14: Isotetradecanoyl-lipoteichoic acid synthesis n=24 unlinked D-alanine substituted | 24 D-alanine + 24 ATP + Isotetradecanoyllipoteichoic acid (n=24), linked, unsubstituted => 24 AMP + 24 H2O + Isotetradecanoyllipoteichoic acid (n=24), linked, D-alanine substituted + 24 Diphosphate | cytosol | - | HMPREF0782_RS08900 | -
TECA3SI15: Isopentadecanoyl-lipoteichoic acid synthesis n=24 unlinked D-alanine substituted | 24 D-alanine + 24 ATP + Isopentadecanoyllipoteichoic acid (n=24), linked, unsubstituted => 24 AMP + 24 H2O + Isopentadecanoyllipoteichoic acid (n=24), linked, D-alanine substituted + 24 Diphosphate | cytosol | - | HMPREF0782_RS08900 | -
TECA3SI16: Isohexadecanoyl-lipoteichoic acid synthesis n=24 unlinked D-alanine substituted | 24 D-alanine + 24 ATP + Isohexadecanoyllipoteichoic acid (n=24), linked, unsubstituted => 24 AMP + 24 H2O + Isohexadecanoyllipoteichoic acid (n=24), linked, D-alanine substituted + 24 Diphosphate | cytosol | - | HMPREF0782_RS08900 | -
TECA5S140: myristoyl-lipoteichoic acid synthesis (n=24), linked, N-acetylglucosamine substituted | Myristoyllipoteichoic acid (n=24), linked, unsubstituted + 24 UDP-N-acetyl-alpha-D-glucosamine(2-) <=> 24 H+ + Myristoyllipoteichoic acid (n=24), linked, N-acetyl-D-glucosamine + 24 UDP | cytosol | 2.7.8.- | HMPREF0782_RS09360 | -
TECA5S160: palmitoyl-lipoteichoic acid synthesis (n=24), linked, N-acetylglucosamine substituted | Palmitoyllipoteichoic acid (n=24), linked, unsubstituted + 24 UDP-N-acetyl-alpha-D-glucosamine(2-) <=> 24 H+ + Palmitoyllipoteichoic acid (n=24), linked, N-acetyl-D-glucosamine + 24 UDP | cytosol | 2.7.8.- | HMPREF0782_RS09360 | -
TECA5SAI15: anteisopentadecanoyl-lipoteichoic acid synthesis (n=24), linked, N-acetylglucosamine substituted | Anteisopentadecanoyllipoteichoic acid (n=24), linked, unsubstituted + 24 UDP-N-acetyl-alpha-D-glucosamine(2-) <=> Anteisopentadecanoyllipoteichoic acid (n=24), linked, N-acetyl-D-glucosamine + 24 H+ + 24 UDP | cytosol | 2.7.8.- | HMPREF0782_RS09360 | -
TECA5SI14: isotetradecanoyl-lipoteichoic acid synthesis (n=24), linked, N-acetylglucosamine substituted | Isotetradecanoyllipoteichoic acid (n=24), linked, unsubstituted + 24 UDP-N-acetyl-alpha-D-glucosamine(2-) <=> 24 H+ + Isotetradecanoyllipoteichoic acid (n=24), linked, N-acetyl-D-glucosamine + 24 UDP | cytosol | 2.7.8.- | HMPREF0782_RS09360 | -
TECA5SI15: isopentadecanoyl-lipoteichoic acid synthesis (n=24), linked, N-acetylglucosamine substituted | Isopentadecanoyllipoteichoic acid (n=24), linked, unsubstituted + 24 UDP-N-acetyl-alpha-D-glucosamine(2-) <=> 24 H+ + Isopentadecanoyllipoteichoic acid (n=24), linked, N-acetyl-D-glucosamine + 24 UDP | cytosol | 2.7.8.- | HMPREF0782_RS09360 | -
TECA5SI16: isohexadecanoyl-lipoteichoic acid synthesis (n=24), linked, N-acetylglucosamine substituted | Isohexadecanoyllipoteichoic acid (n=24), linked, unsubstituted + 24 UDP-N-acetyl-alpha-D-glucosamine(2-) <=> 24 H+ + Isohexadecanoyllipoteichoic acid (n=24), linked, N-acetyl-D-glucosamine + 24 UDP | cytosol | 2.7.8.- | HMPREF0782_RS09360 | -
UAPGR: UDP-N-acetylenolpyruvoylglucosamine reductase | H+ + NADPH + UDP-N-acetyl-3-O-(1-carboxyvinyl)-D-glucosamine => NADP+ + UDP-N-acetylmuramate | cytosol | 1.1.1.158 | HMPREF0782_RS09405 | -
UAMAS: UDP-N-acetylmuramoyl-L-alanine synthetase | L-alanine + ATP + UDP-N-acetylmuramate => ADP + H+ + phosphate + UDP-N-acetylmuramoyl-L-alanine | cytosol | 6.3.2.8 | HMPREF0782_RS04710 | -
UAMAGS: UDP-N-acetylmuramoyl-L-alanyl-D-glutamate synthetase | ATP + D-Glutamate + UDP-N-acetylmuramoyl-L-alanine => ADP + H+ + phosphate + UDP-N-acetylmuramoyl-L-alanyl-D-glutamate | cytosol | 6.3.2.9 | HMPREF0782_RS07680 | -
UAAGDS: UDP-N-acetylmuramoyl-L-alanyl-D-glutamyl-meso-2,6-diaminopimelate synthetase | meso-2,6-Diaminoheptanedioate + ATP + UDP-N-acetylmuramoyl-L-alanyl-D-glutamate => ADP + H+ + phosphate + UDP-N-acetylmuramoyl-L-alanyl-D-gamma-glutamyl-meso-2,6-diaminopimelate | cytosol | 6.3.2.13 | - | -
UGMDDS: UDP-N-acetylmuramoyl-L-alanyl-D-glutamyl-meso-2,6-diaminopimeloyl-D-alanyl-D-alanine synthetase | D-Alanyl-D-alanine + ATP + UDP-N-acetylmuramoyl-L-alanyl-D-gamma-glutamyl-meso-2,6-diaminopimelate => ADP + H+ + phosphate + UDP-N-acetylmuramoyl-L-alanyl-D-glutamyl-meso-2,6-diaminopimeloyl-D-alanyl-D-alanine | cytosol | 6.3.2.15 | - | -
UDCPDPS: Undecaprenyl diphosphate synthase | Farnesyl diphosphate + 8 Isopentenyl diphosphate => 8 Diphosphate + Undecaprenyl diphosphate | cytosol | 2.5.1.31 | HMPREF0782_RS07295 | -
URFGTT | 2-Octaprenyl-6-methoxy-1,4-benzoquinone + S-Adenosyl-L-methionine => 2-Octaprenyl-3-methyl-6-methoxy-1,4-benzoquinone + S-Adenosyl-L-homocysteine + H+ | cytosol | 2.1.1.- | 762962.3.572_13.peg | -